One subsystem of AGORA2 Lactococcus garvieae I113, a genome-scale metabolic model of Lactococcus garvieae I113, version 2.01: 5 reactions and 5 genes.
Reactions are grouped by the subsystem they have in other AGORA2 strains.

- N-Acetyl-D-galactosaminyl-1,4-beta-N-acetylneuraminyl-2,3-alpha-D- galactosyl-1,4-beta-D-glucosylceramide + H2O ⇌ N-acetylneuraminate + GA2 in the cytoplasm. N-Acetyl-D-galactosaminyl-(N-acetylneuraminyl)-D-galactosyl-D-glucosylceramide Hydrolase, encoded by C267_RS0101030 or C267_RS0105535 or C267_RS0105050 or C267_RS0106405.
- beta-D-Galactosyl-1,4-beta-D-glucosylceramide + N-acetylneuraminate ⇌ alpha-N-acetylneuraminosyl-(2->3)-beta-D-galactosyl-(1->4)-beta-D-glucosylceramide(1-) + H2O in the cytoplasm. (N-Acetylneuraminyl)-D-galactosyl-D-glucosylceramide hydrolase, encoded by C267_RS0105050 or C267_RS0106405 or C267_RS0101030 or C267_RS0105535.
- beta-D-Galactosyl-1,4-beta-D-glucosylceramide + H2O ⇌ D-Galactose + D-glucosyl-N-acylsphingosine in the cytoplasm. beta-D-Galactosyl-1,4-beta-D-glucosylceramide galactohydrolase, encoded by WP_017370336.1.
- beta-D-Galactosyl-1,4-beta-D-glucosylceramide + H2O ⇌ beta D-Galactose + D-glucosyl-N-acylsphingosine in the cytoplasm. beta-D-Galactosyl-1,4-beta-D-glucosylceramide galactohydrolase, encoded by WP_017370336.1.
- N-acetylneuraminosyl-D-galactosyl-N-acetyl-D-galactosaminyl-(N-acetylneuraminosyl)-D-galactosyl-D-glucosylceramide dianion + H2O → N-acetylneuraminate + ganglioside GM1 in the cytoplasm. Sialidase, Cytosol (Neu2), encoded by C267_RS0105050 or C267_RS0106405 or C267_RS0105535 or C267_RS0101030.

Genes: C267_RS0101030, C267_RS0105535, C267_RS0105050, C267_RS0106405, WP_017370336.1

Subsystem: Sphingolipid metabolism